Biotin metabolism in an organism or community that the file does not name
Subsystem of 1496.3132.PATRIC.KEGGprot.bhi (csbl/cdifficile_diet_interactions), a genome-scale metabolic model of an organism or community that the file does not name. It holds 3 reactions and 4 genes.
The model file names no subsystems; reactions are grouped by the subsystem or pathway that their identifiers have in BiGG, VMH, KEGG or MetaCyc, so a group may be only a fragment of its pathway.
Identifiers like sgl:SG1466 are KEGG genes, often of other species, which seem to stand in for this genome's matching genes.

reaction | equation | compartment | EC | gene rule | PMID
7,8-Diaminononanoate:carbon-dioxide cyclo-ligase | 7-8-Diaminononanoate + ATP + CO2 => Dethiobiotin + ADP + Phosphate + 3 H+ | cytosol | 6.3.3.3 | sgl:SG1466 | -
Biotin:CoA ligase (AMP-forming) | BIOT + ATP => Biotinyl-5-AMP + PPi | cytosol | 6.2.1.11, 6.3.4.10, 6.3.4.11 | wci:WS105_0555 or cdc:CD196_3349 or hwc:Hqrw_3305 | -
Biotinyl-5'-AMP:apo-[carboxylase] ligase (AMP-forming) | Apo-[carboxylase] + Biotinyl-5-AMP <=> Holo-[carboxylase] + AMP + 2 H+ | cytosol | 6.3.4.10, 6.3.4.11, 6.3.4.15 | wci:WS105_0555 or cdc:CD196_3349 or hwc:Hqrw_3305 | -

Genes: sgl:SG1466, wci:WS105_0555, cdc:CD196_3349, hwc:Hqrw_3305